One subsystem of Path2Models BMID000000140334, a genome-scale metabolic model of Gluconacetobacter xylinus (strain NBRC 3288 / BCRC 11682 / LMG 1693): 83 reactions and 126 genes.
The model assigns no subsystems; reactions are grouped by the KEGG pathway of their KEGG reaction, so a group may be only a fragment of its pathway. Arrows are two-way because the pipeline did not curate directions.

1. ATP:pyruvate 2-O-phosphotransferase, EC 2.7.1.40
   pyruvate + ATP ⇌ H(+) + ADP + phosphoenolpyruvate  (intracellular)
   Genes: GLX_17590 or GLX_26820 or MetaCyc_GHBT_179_MONOMER or MetaCyc_GHBT_1805_MONOMER

2. GTP:pyruvate 2-O-phosphotransferase, EC 2.7.1.40
   H(+) + pyruvate + GTP ⇌ H(+) + GDP(2-) + phosphoenolpyruvate  (intracellular)
   Genes: GLX_17590 or GLX_26820

3. 2'-Deoxyguanosine 5'-diphosphate:oxidized-thioredoxin 2'-oxidoreductase, EC 1.17.4.1
   thioredoxin + GDP(2-) ⇌ thioredoxin disulfide + H2O + dGDP  (intracellular)
   Genes: GLX_06900 or GLX_06910 or MetaCyc_GHBT_701_MONOMER or MetaCyc_GHBT_702_MONOMER

4. ATP:dGMP phosphotransferase, EC 2.7.4.12, 2.7.4.8
   dGDP + ADP ⇌ ATP + dGMP(2-)  (intracellular)
   Genes: GLX_17650

5. 2'-Deoxyguanosine 5'-triphosphate diphosphohydrolase, EC 3.5.4.25, 3.6.1.-, 3.6.1.19, 3.6.1.23, 3.6.1.55, 3.6.1.56
   H2O + dGTP(3-) ⇌ H(+) + diphosphate(3-) + dGMP(2-)  (intracellular)
   Genes: GLX_19490

6. 5-phosphoribosylamine:diphosphate phospho-alpha-D-ribosyltransferase (glutamate-amidating), EC 2.4.2.14
   H2O + L-glutamine zwitterion + 5-phosphoribosyl diphosphate ⇌ diphosphate(3-) + 5-phosphonato-D-ribosylaminium(1-) + L-glutamate  (intracellular)
   Genes: GLX_20270 or MetaCyc_GHBT_2078_MONOMER

7. Xanthosine-5'-phosphate:L-glutamine amido-ligase (AMP-forming), EC 6.3.4.1, 6.3.5.2
   H2O + 5'-xanthylate(2-) + ATP + L-glutamine zwitterion ⇌ 2 H(+) + diphosphate(3-) + GMP(3-) + AMP + L-glutamate  (intracellular)
   Genes: GLX_07900 or MetaCyc_GHBT_802_MONOMER

8. 5'-Phosphoribosylformylglycinamide:L-glutamine amido-ligase (ADP-forming), EC 6.3.5.3
   H2O + ATP + L-glutamine zwitterion + N(2)-formyl-N(1)-(5-phospho-D-ribosyl)glycinamide(2-) ⇌ H(+) + 2-(Formamido)-N1-(5-prime-phosphoribosyl)acetamidine + ADP + L-glutamate + phosphate  (intracellular)
   Genes: GLX_07390 or GLX_07400 or GLX_07420 or MetaCyc_GHBT_751_MONOMER or MetaCyc_GHBT_752_MONOMER or MetaCyc_GHBT_754_MONOMER

9. 2-(Formamido)-N1-(5-phosphoribosyl)acetamidine cyclo-ligase (ADP-forming), EC 6.3.3.1
   H(+) + ATP + 2-(Formamido)-N1-(5-prime-phosphoribosyl)acetamidine ⇌ H(+) + 5-amino-1-(5-phosphonato-D-ribosyl)imidazol-3-ium + ADP + phosphate  (intracellular)
   Genes: GLX_26840 or MetaCyc_GHBT_2752_MONOMER

10. 5-amino-1-(5-phospho-D-ribosyl)imidazole:carbon-dioxide ligase (ADP-forming), EC 6.3.4.18
   2 H(+) + 5-carboxylatoamino-1-(5-O-phosphonato-D-ribosyl)imidazole(3-) + ADP + phosphate ⇌ ATP + 5-amino-1-(5-phosphonato-D-ribosyl)imidazol-3-ium + bicarbonate  (intracellular)
   Genes: GLX_27100 or MetaCyc_GHBT_2778_MONOMER

11. 1-(5-phospho-D-ribosyl)-5-amino-4-imidazolecarboxylate carboxy-lyase, EC 4.1.1.21
   2 H(+) + 5-amino-1-(5-phosphonato-D-ribosyl)imidazole-4-carboxylate ⇌ CO(2) + 5-amino-1-(5-phosphonato-D-ribosyl)imidazol-3-ium  (intracellular)
   Genes: MetaCyc_GHBT_2778_MONOMER or MetaCyc_GHBT_2779_MONOMER

12. allantoate amidinohydrolase (decarboxylating), EC 3.5.3.9
   2 H(+) + H2O + allantoate ⇌ CO(2) + NH4(+) + (S)-2-ureidoglycine  (intracellular)
   Genes: GLX_26970 or MetaCyc_GHBT_106_MONOMER or MetaCyc_GHBT_400_MONOMER or MetaCyc_GHBT_2765_MONOMER

13. Ureidoglycine aminohydrolase, EC 3.5.3.-, 3.5.3.9
   H2O + (S)-2-ureidoglycine ⇌ NH4(+) + (-)-ureidoglycolate  (intracellular)

14. Adenine aminohydrolase, EC 3.5.4.2
   H(+) + adenine + H2O ⇌ NH4(+) + hypoxanthine  (intracellular)
   Genes: GLX_05130 or GLX_20100 or MetaCyc_GHBT_520_MONOMER or MetaCyc_GHBT_2061_MONOMER

15. hypoxanthine:NAD+ oxidoreductase, EC 1.1.1.204, 1.17.1.4
   H2O + hypoxanthine + NAD(+) ⇌ H(+) + NADH(2-) + 9H-xanthine  (intracellular)
   Genes: GLX_26890 or GLX_26900 or MetaCyc_GHBT_2757_MONOMER or MetaCyc_GHBT_2758_MONOMER

16. IMP:NAD+ oxidoreductase, EC 1.1.1.205
   H(+) + NADH(2-) + 5'-xanthylate(2-) ⇌ IMP(2-) + H2O + NAD(+)  (intracellular)
   Genes: GLX_07020 or MetaCyc_GHBT_713_MONOMER

17. IMP:L-aspartate ligase (GDP-forming), EC 6.3.4.4
   H(+) + IMP(2-) + L-aspartate(1-) + GTP ⇌ 2 H(+) + GDP(2-) + N(6)-(1,2-dicarboxylatoethyl)-AMP(4-) + phosphate  (intracellular)
   Genes: GLX_25000 or MetaCyc_GHBT_2566_MONOMER

18. N6-(1,2-dicarboxyethyl)AMP AMP-lyase (fumarate-forming), EC 4.3.2.2
   AMP + fumarate(2-) ⇌ N(6)-(1,2-dicarboxylatoethyl)-AMP(4-)  (intracellular)
   Genes: GLX_07450 or MetaCyc_GHBT_757_MONOMER

19. ATP:GMP phosphotransferase, EC 2.7.4.8
   H(+) + GMP(3-) + ATP ⇌ GDP(2-) + ADP  (intracellular)
   Genes: GLX_17650 or MetaCyc_GHBT_1811_MONOMER

20. polyribonucleotide:phosphate guanylyltransferase, EC 2.7.7.8
   A 3'-phosphopolynucleotide + phosphate ⇌ GDP(2-) + A 3'-phosphopolynucleotide  (intracellular)
   Genes: GLX_19470

21. polyribonucleotide:phosphate adenylyltransferase, EC 2.7.7.8
   A 3'-phosphopolynucleotide + phosphate ⇌ A 3'-phosphopolynucleotide + ADP  (intracellular)
   Genes: GLX_19470

22. ATP:polynucleotide adenylyltransferase, EC 2.7.7.19, 2.7.7.48, 2.7.7.6
   ATP + A 3'-phosphopolynucleotide ⇌ diphosphate(3-) + A 3'-phosphopolynucleotide  (intracellular)
   Genes: GLX_10430 or GLX_10720 or GLX_10730 or GLX_25710

23. GTP:RNA guanylyltransferase (DNA-directed), EC 2.7.7.48, 2.7.7.6
   A 3'-phosphopolynucleotide + GTP ⇌ diphosphate(3-) + A 3'-phosphopolynucleotide  (intracellular)
   Genes: GLX_10430 or GLX_10720 or GLX_10730 or GLX_25710

24. Deoxyadenosine 5'-triphosphate:DNA deoxynucleotidyltransferase (DNA-directed), EC 2.7.7.7
   diphosphate(3-) + DNA ⇌ dATP + DNA  (intracellular)
   Genes: GLX_00020 or GLX_00210 or GLX_07060 or GLX_08590 or GLX_09810 or GLX_11160 or GLX_13150 or GLX_16440 or GLX_23810

25. ATP:dADP phosphotransferase, EC 2.7.4.6
   ATP + dADP ⇌ dATP + ADP  (intracellular)
   Genes: GLX_26820 or GLX_17590 or MetaCyc_GHBT_2750_MONOMER

26. dATP:pyruvate 2-O-phosphotransferase, EC 2.7.1.40
   pyruvate + dATP ⇌ H(+) + dADP + phosphoenolpyruvate  (intracellular)
   Genes: GLX_17590 or GLX_26820

27. 2'-Deoxyadenosine 5'-diphosphate:oxidized-thioredoxin 2'-oxidoreductase, EC 1.17.4.1
   thioredoxin + ADP ⇌ thioredoxin disulfide + H2O + dADP  (intracellular)
   Genes: GLX_06900 or GLX_06910

28. ATP:dAMP phosphotransferase, EC 2.7.4.11, 2.7.4.3
   dADP + ADP ⇌ ATP + dAMP  (intracellular)
   Genes: GLX_10460

29. dGTP:pyruvate 2-O-phosphotransferase, EC 2.7.1.40
   pyruvate + dGTP(3-) ⇌ H(+) + dGDP + phosphoenolpyruvate  (intracellular)
   Genes: GLX_17590 or GLX_26820

30. ATP:dGDP phosphotransferase, EC 2.7.4.6
   H(+) + ATP + dGDP ⇌ dGTP(3-) + ADP  (intracellular)
   Genes: GLX_26820 or GLX_17590 or MetaCyc_GHBT_2750_MONOMER

31. Deoxyguanosine 5'-triphosphate:DNA deoxynucleotidyltransferase (DNA-directed), EC 2.7.7.7
   diphosphate(3-) + DNA ⇌ dGTP(3-) + DNA  (intracellular)
   Genes: GLX_00020 or GLX_00210 or GLX_07060 or GLX_08590 or GLX_09810 or GLX_11160 or GLX_13150 or GLX_16440 or GLX_23810

32. dGTP triphosphohydrolase, EC 3.1.5.1
   H2O + dGTP(3-) ⇌ H(+) + triphosphate(4-) + 2'-deoxyguanosine  (intracellular)
   Genes: GLX_25230 or MetaCyc_GHBT_2590_MONOMER

33. AMP:diphosphate phospho-D-ribosyltransferase, EC 2.4.2.7, 2.4.2.8
   adenine + 5-phosphoribosyl diphosphate ⇌ diphosphate(3-) + AMP  (intracellular)
   Genes: GLX_10050 or MetaCyc_GHBT_1027_MONOMER

34. Xanthosine-5'-phosphate:ammonia ligase (AMP-forming), EC 6.3.4.1, 6.3.5.2
   2 H(+) + diphosphate(3-) + GMP(3-) + AMP ⇌ NH4(+) + 5'-xanthylate(2-) + ATP  (intracellular)
   Genes: GLX_07900 or MetaCyc_GHBT_802_MONOMER

35. Guanine aminohydrolase, EC 3.5.4.3
   H(+) + H2O + guanine ⇌ NH4(+) + 9H-xanthine  (intracellular)
   Genes: GLX_08050 or MetaCyc_GHBT_817_MONOMER

36. inosine-5'-phosphate:NADP+ oxidoreductase (aminating), EC 1.6.6.8, 1.7.1.7
   2 H(+) + GMP(3-) + NADPH ⇌ IMP(2-) + NH4(+) + NADP(+)  (intracellular)
   Genes: MetaCyc_GHBT_3092_MONOMER or MetaCyc_GHBT_864_MONOMER or MetaCyc_GHBT_2488_MONOMER

37. Inosine 5'-triphosphate pyrophosphohydrolase, EC 3.6.1.-, 3.6.1.19, 3.6.1.8
   H2O + ITP(3-) ⇌ H(+) + diphosphate(3-) + IMP(2-)  (intracellular)
   Genes: GLX_24960 or GLX_19490

38. IMP 1,2-hydrolase (decyclizing), EC 2.1.2.3, 3.5.4.10
   IMP(2-) + H2O ⇌ 5-formamido-1-(5-phospho-D-ribosyl)imidazole-4-carboxamide(2-)  (intracellular)
   Genes: GLX_17820 or MetaCyc_GHBT_1829_MONOMER

39. 10-Formyltetrahydrofolate:5'-phosphoribosyl-5-amino-4-imidazolecarboxamide formyltransferase, EC 2.1.2.3
   10-formyltetrahydrofolate(2-) + 5-amino-1-(5-phospho-D-ribosyl)imidazole-4-carboxamide(2-) ⇌ 5-formamido-1-(5-phospho-D-ribosyl)imidazole-4-carboxamide(2-) + (6S)-5,6,7,8-tetrahydrofolate  (intracellular)
   Genes: GLX_17820 or GLX_26830 or MetaCyc_GHBT_1829_MONOMER

40. 5-formaminoimidazole-4-carboxamide-1-beta-D-ribofuranosyl 5'-monophosphate synthetase, EC 6.3.4.-
   ATP + 5-amino-1-(5-phospho-D-ribosyl)imidazole-4-carboxamide(2-) + formate ⇌ 5-formamido-1-(5-phospho-D-ribosyl)imidazole-4-carboxamide(2-) + ADP + phosphate  (intracellular)
   Genes: GLX_17820

41. 10-Formyltetrahydrofolate:5'-phosphoribosylglycinamide formyltransferase, EC 2.1.2.2
   H(+) + N(2)-formyl-N(1)-(5-phospho-D-ribosyl)glycinamide(2-) + (6S)-5,6,7,8-tetrahydrofolate ⇌ 10-formyltetrahydrofolate(2-) + N(1)-(5-phospho-D-ribosyl)glycinamide(1-)  (intracellular)
   Genes: GLX_26830 or GLX_17820 or MetaCyc_GHBT_2751_MONOMER

42. 5-Phospho-D-ribosylamine:glycine ligase (ADP-forming), EC 6.3.4.13
   H(+) + N(1)-(5-phospho-D-ribosyl)glycinamide(1-) + ADP + phosphate ⇌ glycine + ATP + 5-phosphonato-D-ribosylaminium(1-)  (intracellular)
   Genes: GLX_20200 or MetaCyc_GHBT_2071_MONOMER

43. IMP:diphosphate phospho-D-ribosyltransferase, EC 2.4.2.8
   hypoxanthine + 5-phosphoribosyl diphosphate ⇌ diphosphate(3-) + IMP(2-)  (intracellular)
   Genes: MetaCyc_GHBT_858_MONOMER

44. ATP:sulfate adenylyltransferase, EC 2.7.7.4
   H(+) + ATP + sulfate ⇌ diphosphate(3-) + adenosine 5'-phosphosulfate  (intracellular)
   Genes: GLX_06210 or GLX_06220 or MetaCyc_GHBT_631_MONOMER or MetaCyc_GHBT_632_MONOMER

45. ATP:adenylylsulfate 3'-phosphotransferase, EC 2.7.1.25
   H(+) + 3'-phosphoadenosine-5'-phosphosulfate + ADP ⇌ adenosine 5'-phosphosulfate + ATP  (intracellular)
   Genes: GLX_06220 or GLX_09830 or MetaCyc_GHBT_632_MONOMER

46. GTP diphosphohydrolase (diphosphate-forming), EC 3.5.4.25, 3.6.1.19, 3.6.1.55, 3.6.1.8, 3.6.1.9
   H2O + GTP ⇌ H(+) + diphosphate(3-) + GMP(3-)  (intracellular)
   Genes: GLX_24960 or GLX_19490

47. Guanosine 3',5'-cyclic phosphate 5'-nucleotidohydrolase, EC 3.1.4.17, 3.1.4.35
   H2O + 3',5'-cyclic GMP(1-) ⇌ H(+) + GMP(3-)  (intracellular)
   Genes: GLX_05290

48. GMP:diphosphate 5-phospho-alpha-D-ribosyltransferase, EC 2.4.2.22, 2.4.2.7, 2.4.2.8
   guanine + 5-phosphoribosyl diphosphate ⇌ diphosphate(3-) + GMP(3-)  (intracellular)
   Genes: GLX_08430 or GLX_10050 or MetaCyc_GHBT_858_MONOMER

49. Guanosine 5'-monophosphate phosphohydrolase, EC 3.1.3.1, 3.1.3.2, 3.1.3.25, 3.1.3.31, 3.1.3.5, 3.1.3.6, 3.6.1.11
   guanosine + phosphate ⇌ GMP(3-) + H2O  (intracellular)

50. XTP pyrophosphohydrolase, EC 3.6.1.-, 3.6.1.19
   H(+) + diphosphate(3-) + 5'-xanthylate(2-) ⇌ XTP(3-) + H2O  (intracellular)
   Genes: GLX_19490

51. XMP:pyrophosphate phosphoribosyltransferase, EC 2.4.2.22, 2.4.2.8
   9H-xanthine + 5-phosphoribosyl diphosphate ⇌ diphosphate(3-) + 5'-xanthylate(2-)  (intracellular)
   Genes: GLX_08430 or MetaCyc_GHBT_858_MONOMER

52. ATP diphosphohydrolase (diphosphate-forming), EC 3.6.1.8, 6.5.1.1, 6.5.1.3
   H2O + ATP ⇌ H(+) + diphosphate(3-) + AMP  (intracellular)
   Genes: GLX_24960

53. 2'-Deoxyinosine-5'-triphosphate pyrophosphohydrolase, EC 3.6.1.-, 3.6.1.19
   dITP + H2O ⇌ H(+) + diphosphate(3-) + dIMP  (intracellular)
   Genes: GLX_19490

54. 1-(5'-Phosphoribosyl)-5-amino-4-imidazolecarboxamide:pyrophosphate phosphoribosyltransferase, EC 2.4.2.7
   5-phosphoribosyl diphosphate + 5-amino-4-imidazolecarboxyamide ⇌ diphosphate(3-) + 5-amino-1-(5-phospho-D-ribosyl)imidazole-4-carboxamide(2-)  (intracellular)
   Genes: GLX_10050

55. 1-(5'-Phosphoribosyl)-5-amino-4-(N-succinocarboxamide)-imidazole AMP-lyase, EC 4.3.2.2
   (2S)-2-[5-amino-1-(5-O-phosphonato-beta-D-ribosyl)imidazole-4-carboxamido]succinate ⇌ 5-amino-1-(5-phospho-D-ribosyl)imidazole-4-carboxamide(2-) + fumarate(2-)  (intracellular)
   Genes: GLX_07450 or MetaCyc_GHBT_757_MONOMER

56. guanosine-3',5'-bis(diphosphate) 3'-diphosphohydrolase, EC 3.1.7.2
   H(+) + guanosine 3',5'-bis(diphosphate) + H2O ⇌ diphosphate(3-) + GDP(2-)  (intracellular)
   Genes: MetaCyc_GHBT_2639_MONOMER

57. ATP:GDP phosphotransferase, EC 2.7.4.6, 2.7.4.8
   H(+) + GTP + ADP ⇌ ATP + GDP(2-)  (intracellular)
   Genes: GLX_26820 or GLX_17590 or MetaCyc_GHBT_2750_MONOMER

58. GTP phosphohydrolase, EC 3.6.1.15, 3.6.1.3, 3.6.1.5, 3.6.5.-, 3.6.5.1, 3.6.5.2, 3.6.5.3, 3.6.5.4, 3.6.5.5, 3.6.5.6, 3.6.5.n1
   H(+) + H2O + GTP ⇌ H(+) + GDP(2-) + phosphate  (intracellular)
   Genes: MetaCyc_GHBT_517_MONOMER or MetaCyc_GHBT_1649_MONOMER or MetaCyc_GHBT_2000_MONOMER or MetaCyc_GHBT_2661_MONOMER

59. Xanthosine 5'-phosphate phosphohydrolase, EC 3.1.3.5
   H2O + 5'-xanthylate(2-) ⇌ xanthosine + phosphate  (intracellular)

60. Xanthosine:orthophosphate ribosyltransferase, EC 2.4.2.-, 2.4.2.1
   9H-xanthine + alpha-D-ribose 1-phosphate(2-) ⇌ xanthosine + phosphate  (intracellular)

61. ATP:carbamate phosphotransferase, EC 2.7.2.2
   2 H(+) + carbamoyl phosphate(2-) + ADP ⇌ CO(2) + NH4(+) + ATP  (intracellular)

62. 2-oxo-4-hydroxy-4-carboxy-5-ureidoimidazoline decarboxylase, EC 4.1.1.-, 4.1.1.n1
   H(+) + 5-hydroxy-2-oxo-4-ureido-2,5-dihydro-1H-imidazole-5-carboxylate ⇌ CO(2) + Allantoin  (intracellular)
   Genes: GLX_27000

63. Allantoin amidohydrolase, EC 3.5.2.5
   H2O + Allantoin ⇌ H(+) + allantoate  (intracellular)
   Genes: MetaCyc_GHBT_1329_MONOMER

64. xanthine:NAD+ oxidoreductase, EC 1.1.1.204, 1.17.1.4
   H(+) + NADH(2-) + 7,9-dihydro-1H-purine-2,6,8(3H)-trione ⇌ 9H-xanthine + H2O + NAD(+)  (intracellular)
   Genes: GLX_26890 or GLX_26900

65. Hypoxanthine:oxygen oxidoreductase, EC 1.17.1.4, 1.17.3.2, 1.2.3.11
   H2O + hypoxanthine + dioxygen ⇌ 9H-xanthine + hydrogen peroxide  (intracellular)
   Genes: GLX_26890 or GLX_26900

66. Xanthine:oxygen oxidoreductase, EC 1.17.3.2
   hydrogen peroxide + 7,9-dihydro-1H-purine-2,6,8(3H)-trione ⇌ 9H-xanthine + H2O + dioxygen  (intracellular)
   Genes: GLX_26890 or GLX_26900

67. ATP:D-ribose-5-phosphate diphosphotransferase, EC 2.7.6.1
   H(+) + AMP + 5-phosphoribosyl diphosphate ⇌ ATP + D-ribose 5-phosphate  (intracellular)
   Genes: GLX_22110 or MetaCyc_GHBT_2269_MONOMER

68. D-Ribose 1,5-phosphomutase, EC 5.4.2.2, 5.4.2.7
   alpha-D-ribose 1-phosphate(2-) ⇌ D-ribose 5-phosphate  (intracellular)
   Genes: GLX_05310

69. AMP phosphoribohydrolase, EC 3.2.2.4
   adenine + D-ribose 5-phosphate ⇌ AMP + H2O  (intracellular)
   Genes: GLX_20990 or MetaCyc_GHBT_2153_MONOMER

70. ADP-ribose ribophosphohydrolase, EC 3.6.1.-, 3.6.1.13, 3.6.1.21, 3.6.1.53
   H2O + ADP-D-ribose ⇌ 2 H(+) + AMP + D-ribose 5-phosphate  (intracellular)
   Genes: MetaCyc_GHBT_1398_MONOMER or MetaCyc_GHBT_1955_MONOMER

71. 1-(5-Phosphoribosyl)-5-amino-4-carboxyimidazole:L-aspartate ligase (ADP-forming), EC 6.3.2.6
   H(+) + (2S)-2-[5-amino-1-(5-O-phosphonato-beta-D-ribosyl)imidazole-4-carboxamido]succinate + ADP + phosphate ⇌ ATP + L-aspartate(1-) + 5-amino-1-(5-phosphonato-D-ribosyl)imidazole-4-carboxylate  (intracellular)
   Genes: GLX_07430 or MetaCyc_GHBT_755_MONOMER

72. 5-carboxyamino-1-(5-phospho-D-ribosyl)imidazole carboxymutase, EC 5.4.99.18
   5-amino-1-(5-phosphonato-D-ribosyl)imidazole-4-carboxylate ⇌ 5-carboxylatoamino-1-(5-O-phosphonato-D-ribosyl)imidazole(3-)  (intracellular)
   Genes: GLX_27110 or MetaCyc_GHBT_2779_MONOMER

73. adenosine 3',5'-phosphate 5'-nucleotidohydrolase, EC 3.1.4.17, 3.1.4.53
   H2O + 3',5'-cyclic AMP(1-) ⇌ H(+) + AMP  (intracellular)
   Genes: GLX_05290 or MetaCyc_GHBT_537_MONOMER

74. ATP:ADP phosphatransferase, EC 2.4.2.12, 2.7.4.6, 3.6.4.10
   ATP + ADP ⇌ ATP + ADP  (intracellular)
   Genes: GLX_26820 or GLX_17590

75. ATP:AMP phosphotransferase, EC 2.7.4.3
   AMP + ATP ⇌ 2 ADP  (intracellular)
   Genes: GLX_10460 or MetaCyc_GHBT_1068_MONOMER

76. ATP:IDP phosphotransferase, EC 2.7.4.6
   H(+) + ATP + IDP ⇌ ITP(3-) + ADP  (intracellular)
   Genes: GLX_26820

77. 5-hydroxyisourate amidohydrolase, EC 3.5.2.17
   H(+) + 5-hydroxy-2-oxo-4-ureido-2,5-dihydro-1H-imidazole-5-carboxylate ⇌ 5-hydroxyisouric acid + H2O  (intracellular)
   Genes: GLX_27010

78. guanosine 3'-diphosphate 5'-triphosphate 5'-phosphohydrolase, EC 3.6.1.11, 3.6.1.40
   2 H(+) + guanosine 3',5'-bis(diphosphate) + phosphate ⇌ H(+) + guanosine 3'-diphosphate 5'-triphosphate + H2O  (intracellular)
   Genes: GLX_06530 or GLX_26870

79. ATP:GTP 3'-diphosphotransferase, EC 2.7.6.5
   H(+) + AMP + guanosine 3'-diphosphate 5'-triphosphate ⇌ ATP + GTP  (intracellular)
   Genes: GLX_25720 or MetaCyc_GHBT_2639_MONOMER

80. ATP phosphohydrolase, EC 3.6.3.6
   H2O + ATP ⇌ H(+) + ADP + phosphate  (intracellular)
   Genes: GLX_24960 or MetaCyc_GHBT_615_MONOMER or MetaCyc_GHBT_874_MONOMER or MetaCyc_GHBT_906_MONOMER or MetaCyc_GHBT_1687_MONOMER or MetaCyc_GHBT_2235_MONOMER or MetaCyc_GHBT_2598_MONOMER or MetaCyc_GHBT_1432_MONOMER or MetaCyc_GHBT_1835_MONOMER or MetaCyc_GHBT_2000_MONOMER or MetaCyc_GHBT_3255_MONOMER or MetaCyc_GHBT_2907_MONOMER or MetaCyc_GHBT_431_MONOMER or MetaCyc_GHBT_559_MONOMER or MetaCyc_GHBT_609_MONOMER or MetaCyc_GHBT_1307_MONOMER or MetaCyc_GHBT_1429_MONOMER or MetaCyc_GHBT_2722_MONOMER or MetaCyc_GHBT_2738_MONOMER or MetaCyc_GHBT_2774_MONOMER or MetaCyc_GHBT_2799_MONOMER

81. ATP:dIDP phosphotransferase, EC 2.7.4.6
   dIDP + ATP ⇌ dITP + ADP  (intracellular)
   Genes: GLX_26820

82. Adenosine:phosphate alpha-D-ribosyltransferase, EC 2.4.2.1, 2.4.2.28
   adenosine + phosphate ⇌ adenine + alpha-D-ribose 1-phosphate(2-)  (intracellular)

83. guanosine:phosphate alpha-D-ribosyltransferase, EC 2.4.2.1, 2.4.2.15
   guanine + alpha-D-ribose 1-phosphate(2-) ⇌ guanosine + phosphate  (intracellular)

Genes: GLX_17590, GLX_26820, MetaCyc_GHBT_179_MONOMER, MetaCyc_GHBT_1805_MONOMER, GLX_22110, MetaCyc_GHBT_2269_MONOMER, GLX_05310, GLX_06900, GLX_06910, MetaCyc_GHBT_701_MONOMER, MetaCyc_GHBT_702_MONOMER, GLX_26970, MetaCyc_GHBT_106_MONOMER, MetaCyc_GHBT_400_MONOMER, MetaCyc_GHBT_2765_MONOMER, GLX_20270, MetaCyc_GHBT_2078_MONOMER, GLX_20200, MetaCyc_GHBT_2071_MONOMER, GLX_26830, GLX_17820, MetaCyc_GHBT_2751_MONOMER, GLX_26840, MetaCyc_GHBT_2752_MONOMER, MetaCyc_GHBT_1829_MONOMER, GLX_07450, MetaCyc_GHBT_757_MONOMER, GLX_07430, MetaCyc_GHBT_755_MONOMER, GLX_19470, GLX_05290, MetaCyc_GHBT_537_MONOMER, GLX_10430, GLX_10720, GLX_10730, GLX_25710, GLX_00020, GLX_00210, GLX_07060, GLX_08590, GLX_09810, GLX_11160, GLX_13150, GLX_16440, GLX_23810, MetaCyc_GHBT_2750_MONOMER, GLX_10460, MetaCyc_GHBT_1068_MONOMER, GLX_25000, MetaCyc_GHBT_2566_MONOMER, GLX_10050, MetaCyc_GHBT_1027_MONOMER, GLX_20990, MetaCyc_GHBT_2153_MONOMER, GLX_05130, GLX_20100, MetaCyc_GHBT_520_MONOMER, MetaCyc_GHBT_2061_MONOMER, GLX_07020, MetaCyc_GHBT_713_MONOMER, GLX_07900, MetaCyc_GHBT_802_MONOMER, GLX_17650, MetaCyc_GHBT_1811_MONOMER, GLX_08050, MetaCyc_GHBT_817_MONOMER, GLX_27010, GLX_06530, GLX_26870, GLX_25720, MetaCyc_GHBT_2639_MONOMER, GLX_06210, GLX_06220, MetaCyc_GHBT_631_MONOMER, MetaCyc_GHBT_632_MONOMER, GLX_09830, GLX_26890, GLX_26900, MetaCyc_GHBT_2757_MONOMER, MetaCyc_GHBT_2758_MONOMER, GLX_07390, GLX_07400, GLX_07420, MetaCyc_GHBT_751_MONOMER, MetaCyc_GHBT_752_MONOMER, MetaCyc_GHBT_754_MONOMER, GLX_24960, GLX_19490, GLX_08430, MetaCyc_GHBT_858_MONOMER, GLX_25230, MetaCyc_GHBT_2590_MONOMER, MetaCyc_GHBT_615_MONOMER, MetaCyc_GHBT_874_MONOMER, MetaCyc_GHBT_906_MONOMER, MetaCyc_GHBT_1687_MONOMER, MetaCyc_GHBT_2235_MONOMER, MetaCyc_GHBT_2598_MONOMER, MetaCyc_GHBT_1432_MONOMER, MetaCyc_GHBT_1835_MONOMER, MetaCyc_GHBT_2000_MONOMER, MetaCyc_GHBT_3255_MONOMER, MetaCyc_GHBT_2907_MONOMER, MetaCyc_GHBT_431_MONOMER, MetaCyc_GHBT_559_MONOMER, MetaCyc_GHBT_609_MONOMER, MetaCyc_GHBT_1307_MONOMER, MetaCyc_GHBT_1429_MONOMER, MetaCyc_GHBT_2722_MONOMER, MetaCyc_GHBT_2738_MONOMER, MetaCyc_GHBT_2774_MONOMER, MetaCyc_GHBT_2799_MONOMER, GLX_27100, MetaCyc_GHBT_2778_MONOMER, GLX_27110, MetaCyc_GHBT_2779_MONOMER, GLX_27000, MetaCyc_GHBT_517_MONOMER, MetaCyc_GHBT_1649_MONOMER, MetaCyc_GHBT_2661_MONOMER, MetaCyc_GHBT_1398_MONOMER, MetaCyc_GHBT_1955_MONOMER, MetaCyc_GHBT_3092_MONOMER, MetaCyc_GHBT_864_MONOMER, MetaCyc_GHBT_2488_MONOMER, MetaCyc_GHBT_1329_MONOMER

Subsystem: Purine metabolism